# Phenylalanine, tyrosine and tryptophan biosynthesis - Corynebacterium glutamicum SCgG2
KEGG pathway cgg00400
Organism: Corynebacterium glutamicum SCgG2 (Prokaryotes > Bacteria > Actinomycetota > Corynebacterium)
The steps and any description are KEGG's general ones. This genome's genes are matched to them by orthology.
Class: Metabolism > Amino acid metabolism

Shikimate pathway, phosphoenolpyruvate + erythrose-4P => chorismate (module M00022, complete in this genome)
1. Phosphoenolpyruvate + D-Erythrose 4-phosphate => 2-Dehydro-3-deoxy-D-arabino-heptonate 7-phosphate. Phosphoenolpyruvate + D-Erythrose 4-phosphate + H2O <=> 2-Dehydro-3-deoxy-D-arabino-heptonate 7-phosphate + Orthophosphate (R01826, EC 2.5.1.54). Catalysed by 3-deoxy-7-phosphoheptulonate synthase: C629_05770, C629_10555.
2. 2-Dehydro-3-deoxy-D-arabino-heptonate 7-phosphate => 3-Dehydroquinate. 2-Dehydro-3-deoxy-D-arabino-heptonate 7-phosphate <=> 3-Dehydroquinate + Orthophosphate (R03083, EC 4.2.3.4). Catalysed by 3-dehydroquinate synthase: aroB (C629_08870).
3. 3-Dehydroquinate <=> 3-Dehydroshikimate. 3-Dehydroquinate <=> 3-Dehydroshikimate + H2O (R03084, EC 4.2.1.10). Catalysed by 3-dehydroquinate dehydratase II: C629_02470.
4. 3-Dehydroshikimate <=> Shikimate. Reaction R02413. No gene is listed for this step.
5. Shikimate => Shikimate 3-phosphate. ATP + Shikimate <=> ADP + Shikimate 3-phosphate (R02412, EC 2.7.1.71). Catalysed by shikimate kinase: aroK (C629_08875).
6. Shikimate 3-phosphate <=> 5-O-(1-Carboxyvinyl)-3-phosphoshikimate. Phosphoenolpyruvate + Shikimate 3-phosphate <=> Orthophosphate + 5-O-(1-Carboxyvinyl)-3-phosphoshikimate (R03460, EC 2.5.1.19). Catalysed by 3-phosphoshikimate 1-carboxyvinyltransferase: C629_04600.
7. 5-O-(1-Carboxyvinyl)-3-phosphoshikimate => Chorismate. 5-O-(1-Carboxyvinyl)-3-phosphoshikimate <=> Chorismate + Orthophosphate (R01714, EC 4.2.3.5). Catalysed by chorismate synthase: C629_08880.

Tryptophan biosynthesis, chorismate => tryptophan (module M00023, complete in this genome)
1. Chorismate => Anthranilate. Chorismate + Ammonia <=> Anthranilate + Pyruvate + H2O (R00985, EC 4.1.3.27). Catalysed by anthranilate synthase component I: C629_14880; anthranilate synthase component II: C629_14885. Alternatively: Chorismate + L-Glutamine <=> Anthranilate + Pyruvate + L-Glutamate (R00986, EC 4.1.3.27). Catalysed by anthranilate synthase component I: C629_14880; anthranilate synthase component II: C629_14885.
2. Anthranilate <=> N-(5-Phospho-D-ribosyl)anthranilate. N-(5-Phospho-D-ribosyl)anthranilate + Diphosphate <=> Anthranilate + 5-Phospho-alpha-D-ribose 1-diphosphate (R01073, EC 2.4.2.18). Catalysed by anthranilate phosphoribosyltransferase: trpD (C629_14890).
3. N-(5-Phospho-D-ribosyl)anthranilate <=> 1-(2-Carboxyphenylamino)-1-deoxy-D-ribulose 5-phosphate (R03509, EC 5.3.1.24). Catalysed by indole-3-glycerol phosphate synthase / phosphoribosylanthranilate isomerase: C629_14895; phosphoribosyl isomerase A: C629_10145.
4. 1-(2-Carboxyphenylamino)-1-deoxy-D-ribulose 5-phosphate <=> Indoleglycerol phosphate. 1-(2-Carboxyphenylamino)-1-deoxy-D-ribulose 5-phosphate <=> Indoleglycerol phosphate + CO2 + H2O (R03508, EC 4.1.1.48). Catalysed by indole-3-glycerol phosphate synthase: C629_10120; indole-3-glycerol phosphate synthase / phosphoribosylanthranilate isomerase: C629_14895.
5. Indoleglycerol phosphate <=> L-Tryptophan. L-Serine + Indoleglycerol phosphate <=> L-Tryptophan + D-Glyceraldehyde 3-phosphate + H2O (R02722, EC 4.2.1.20). Catalysed by tryptophan synthase alpha chain: trpA (C629_14905); tryptophan synthase beta chain: C629_14900.

Phenylalanine biosynthesis, chorismate => phenylpyruvate => phenylalanine (module M00024, partly present)
1. Chorismate <=> Prephenate (R01715, EC 5.4.99.5). Catalysed by chorismate mutase: C629_05185.
2. Prephenate => Phenylpyruvate. Prephenate <=> Phenylpyruvate + H2O + CO2 (R01373, EC 4.2.1.51). Catalysed by prephenate dehydratase: C629_14215.
3. Phenylpyruvate <=> L-Phenylalanine. L-Phenylalanine + 2-Oxoglutarate <=> Phenylpyruvate + L-Glutamate (R00694, EC 2.6.1.9). Catalysed by histidinol-phosphate aminotransferase: C629_01445, C629_10170.

Tyrosine biosynthesis, chorismate => HPP => tyrosine (module M00025, partly present)
1. Chorismate <=> Prephenate. Reaction R01715 (C629_05185), as in step 1 of module M00024.
2. Prephenate <=> 3-(4-Hydroxyphenyl)pyruvate. Prephenate + NAD+ <=> 3-(4-Hydroxyphenyl)pyruvate + CO2 + NADH + H+ (R01728, EC 1.3.1.12). Catalysed by prephenate dehydrogenase: C629_01460.
3. 3-(4-Hydroxyphenyl)pyruvate <=> L-Tyrosine. L-Tyrosine + 2-Oxoglutarate <=> 3-(4-Hydroxyphenyl)pyruvate + L-Glutamate (R00734, EC 2.6.1.9). Catalysed by histidinol-phosphate aminotransferase: C629_01445, C629_10170.

Further reactions
L-Arogenate => L-Phenylalanine. L-Arogenate <=> L-Phenylalanine + H2O + CO2 (R00691, EC 4.2.1.51). Catalysed by prephenate dehydratase: C629_14215.
3-Dehydroshikimate => 3,4-Dihydroxybenzoate. 3-Dehydroshikimate <=> 3,4-Dihydroxybenzoate + H2O (R01627, EC 4.2.1.118). Catalysed by 3-dehydroshikimate dehydratase: C629_02465.
Shikimate <=> 3-Dehydroshikimate. Shikimate + NAD+ <=> 3-Dehydroshikimate + NADH + H+ (R06847, EC 1.1.1.24). Catalysed by quinate/shikimate dehydrogenase (NAD+): C629_02475.
Indoleglycerol phosphate <=> Indole. Indoleglycerol phosphate <=> Indole + D-Glyceraldehyde 3-phosphate (R02340, EC 4.2.1.20). Catalysed by tryptophan synthase alpha chain: trpA; tryptophan synthase beta chain: C629_14900.
Indole => L-Tryptophan. L-Serine + Indole <=> L-Tryptophan + H2O (R00674, EC 4.2.1.20). Catalysed by tryptophan synthase alpha chain: trpA; tryptophan synthase beta chain: C629_14900.
Quinate <=> 3-Dehydroquinate. Quinate + NAD+ <=> 3-Dehydroquinate + NADH + H+ (R01872, EC 1.1.1.24). Catalysed by quinate/shikimate dehydrogenase (NAD+): C629_02475.

Modules complete in this genome
Shikimate pathway, phosphoenolpyruvate + erythrose-4P => chorismate (M00022)
Tryptophan biosynthesis, chorismate => tryptophan (M00023)
